A KEGG organism pathway
Organism: Kosakonia sp. SMBL-WEM22 (Prokaryotes > Bacteria > Enterobacteria > Kosakonia)
Genes are placed on KEGG's reference pathway by orthology. The organism may not use every step.

Reaction sequence 1:
Step 1: D-Glucose 1-phosphate => dTDP-glucose. dTTP + D-Glucose 1-phosphate <=> Diphosphate + dTDP-glucose (R02328, EC 2.7.7.24). Catalysed by glucose-1-phosphate thymidylyltransferase: rfbA (HF650_15260).
Step 2: dTDP-glucose => dTDP-4-oxo-6-deoxy-D-glucose. dTDP-glucose <=> dTDP-4-oxo-6-deoxy-D-glucose + H2O (R06513, EC 4.2.1.46). Catalysed by dTDP-glucose 4,6-dehydratase: rfbB (HF650_15270).
Step 3: dTDP-4-oxo-6-deoxy-D-glucose <=> dTDP-4-dehydro-beta-L-rhamnose (R06514, EC 5.1.3.13). Catalysed by dTDP-4-dehydrorhamnose 3,5-epimerase: rfbC (HF650_15255).
Step 4: dTDP-4-dehydro-beta-L-rhamnose => dTDP-L-rhamnose. dTDP-L-rhamnose + NADP+ <=> dTDP-4-dehydro-beta-L-rhamnose + NADPH + H+ (R02777, EC 1.1.1.133). Catalysed by dTDP-4-dehydrorhamnose reductase: rfbD (HF650_15265).

Further reactions:
  D-Glucose 1-phosphate <=> D-Glucose 6-phosphate (R08639, EC 5.4.2.2). Catalysed by phosphoglucomutase: pgm (HF650_07230).
  1D-myo-Inositol 3-phosphate => myo-Inositol. 1D-myo-Inositol 3-phosphate + H2O <=> myo-Inositol + Orthophosphate (R01187, EC 3.1.3.25). Catalysed by myo-inositol-1(or 4)-monophosphatase: HF650_01740, suhB (HF650_17680).
  D-Glucose => D-Glucose 6-phosphate. ATP + D-Glucose <=> ADP + D-Glucose 6-phosphate (R00299, EC 2.7.1.2). Catalysed by glucokinase: glk (HF650_16930).

The pathway described above: Streptomycin biosynthesis - Kosakonia sp. SMBL-WEM22
KEGG pathway kob00521
Class: Metabolism > Biosynthesis of other secondary metabolites

Modules complete in this genome:
  dTDP-L-Rha biosynthesis, Glc-1P => dTDP-L-Rha (M00793)
